Pyrimidine metabolism in Methanococcus maripaludis (strain C7 / ATCC BAA-1331)
Subsystem of Path2Models BMID000000141190, a genome-scale metabolic model of Methanococcus maripaludis (strain C7 / ATCC BAA-1331). It holds 50 reactions and 64 genes.
The model assigns no subsystems; reactions are grouped by the KEGG pathway of their KEGG reaction, so a group may be only a fragment of its pathway. Arrows are two-way because the pipeline did not curate directions.

reaction | equation | compartment | EC | gene rule | PMID
MNXR56029_i: ATP:UMP phosphotransferase | UDP + ADP <=> ATP + UMP(2-) | intracellular | 2.7.4.14, 2.7.4.22, 2.7.4.25, 2.7.4.4 | MmarC7_1383 or MmarC7_1649 or MetaCyc_GHHL_652_MONOMER or MetaCyc_GHHL_931_MONOMER or MetaCyc_GHHL_1428_MONOMER or MetaCyc_GHHL_1695_MONOMER | -
MNXR56037_i: UMP:diphosphate phospho-alpha-D-ribosyltransferase | uracil + 5-phosphoribosyl diphosphate <=> diphosphate(3-) + UMP(2-) | intracellular | 2.4.2.9 | MmarC7_1704 or MetaCyc_GHHL_1750_MONOMER | -
MNXR55810_i: Orotidine-5'-phosphate:diphosphate phospho-alpha-D-ribosyl-transferase | orotate + 5-phosphoribosyl diphosphate <=> diphosphate(3-) + orotidine 5'-phosphate(3-) | intracellular | 2.4.2.10 | MmarC7_0736 or MmarC7_1077 or MetaCyc_GHHL_745_MONOMER | -
MNXR3967_i: orotidine-5'-phosphate carboxy-lyase (UMP-forming) | H(+) + orotidine 5'-phosphate(3-) <=> CO(2) + UMP(2-) | intracellular | 4.1.1.23 | MmarC7_1624 or MetaCyc_GHHL_1670_MONOMER | -
MNXR3875_i: Uridine 5'-monophosphate phosphohydrolase | H2O + UMP(2-) <=> uridine + phosphate | intracellular | 3.1.3.1, 3.1.3.2, 3.1.3.25, 3.1.3.31, 3.1.3.5, 3.1.4.16 | MmarC7_0305 | -
MNXR1374_i: Cytidine aminohydrolase | H(+) + H2O + cytidine <=> NH4(+) + uridine | intracellular | 3.5.4.5 | - | -
MNXR1476_i: CTP aminohydrolase | H(+) + H2O + CTP(3-) <=> UTP (3-) + NH4(+) | intracellular | 3.5.4.13 | MmarC7_0671 | -
MNXR1317_i: UTP:ammonia ligase (ADP-forming) | 2 H(+) + CTP(3-) + ADP + phosphate <=> UTP (3-) + NH4(+) + ATP | intracellular | 6.3.4.2 | MmarC7_0141 | -
MNXR1306_i: Cytosine aminohydrolase | H(+) + H2O + cytosine <=> NH4(+) + uracil | intracellular | 3.5.4.1 | MmarC7_0117 | -
MNXR1475_i: dCTP aminohydrolase | H(+) + H2O + dCTP(3-) <=> NH4(+) + dUTP(3-) | intracellular | 3.5.4.13, 3.5.4.14 | MmarC7_0671 | -
MNXR4651_i: 2'-Deoxyuridine 5'-triphosphate:oxydized-thioredoxin 2'-oxidoreductase | thioredoxin disulfide + H2O + dUTP(3-) <=> UTP (3-) + thioredoxin | intracellular | 1.17.4.2 | MmarC7_1227 | -
MNXR5117_i: NADPH:oxidized-thioredoxin oxidoreductase | H(+) + thioredoxin disulfide + NADPH <=> thioredoxin + NADP(+) | intracellular | 1.6.4.5, 1.8.1.9 | MmarC7_0204 | -
MNXR4649_i: 2'-Deoxyuridine 5'-triphosphate:oxydized-thioredoxin 2'-oxidoreductase | thioredoxin + CTP(3-) <=> thioredoxin disulfide + H2O + dCTP(3-) | intracellular | 1.17.4.2 | MmarC7_1227 | -
MNXR55764_i: ATP:dCDP phosphotransferase | H(+) + ATP + dCDP <=> dCTP(3-) + ADP | intracellular | 2.7.4.6 | MmarC7_1286 or MetaCyc_GHHL_1326_MONOMER | -
MNXR14584_i: Deoxycytidine triphosphate:DNA deoxynucleotidyltransferase (DNA-directed) | diphosphate(3-) + DNA <=> dCTP(3-) + DNA | intracellular | 2.7.7.7 | MmarC7_1005 or MmarC7_1006 or MmarC7_1023 or MmarC7_1378 | -
MNXR8526_i: dCTP aminohydrolase (dUMP-forming) | 2 H2O + dCTP(3-) <=> H(+) + diphosphate(3-) + NH4(+) + dUMP | intracellular | 3.5.4.30 | MetaCyc_GHHL_679_MONOMER | -
MNXR1816_i: dUTP nucleotidohydrolase | H2O + dUTP(3-) <=> H(+) + diphosphate(3-) + dUMP | intracellular | 3.6.1.19, 3.6.1.23 | MmarC7_0328 or MmarC7_1216 or MetaCyc_GHHL_330_MONOMER | -
MNXR56041_i: ATP:dUMP phosphotransferase | dUDP + ADP <=> dUMP + ATP | intracellular | 2.7.4.14, 2.7.4.22, 2.7.4.25, 2.7.4.4, 2.7.4.9, 2.7.4.- | MmarC7_0288 | -
MNXR5095_i: 5,10-Methylenetetrahydrofolate:dUMP C-methyltransferase | (6R)-5,10-methylenetetrahydrofolate + dUMP <=> dTMP + dihydrofolate(2-) | intracellular | 2.1.1.45 | MmarC7_0624 or MetaCyc_GHHL_632_MONOMER | -
MNXR55303_i: ATP:dTMP phosphotransferase | dTDP + ADP <=> dTMP + ATP | intracellular | 2.7.4.12, 2.7.4.9 | MmarC7_0288 or MetaCyc_GHHL_289_MONOMER | -
MNXR3878_i: Thymidylate 5'-phosphohydrolase | H2O + dTMP <=> thymidine + phosphate | intracellular | 3.1.3.35, 3.1.3.5 | MmarC7_0305 | -
MNXR5093_i: thymidine:phosphate deoxy-alpha-D-ribosyltransferase | thymidine + phosphate <=> thymine + 2-deoxy-alpha-D-ribose 1-phosphate(2-) | intracellular | 2.4.2.2, 2.4.2.4 | MmarC7_1329 or MetaCyc_GHHL_1369_MONOMER | -
MNXR1813_i: deoxyuridine:orthophosphate 2-deoxy-D-ribosyltransferase | 2'-deoxyuridine + phosphate <=> uracil + 2-deoxy-alpha-D-ribose 1-phosphate(2-) | intracellular | 2.4.2.1, 2.4.2.2, 2.4.2.23, 2.4.2.4 | MmarC7_1329 | -
MNXR56054_i: uracil hydro-lyase (adding D-ribose 5-phosphate;pseudouridine-5'-phosphate-forming) | H2O + pseudouridine 5'-phosphate(2-) <=> uracil + D-ribose 5-phosphate | intracellular | 3.2.-.-, 4.2.1.70 | MetaCyc_GHHL_1124_MONOMER | -
MNXR4548_i: Uridine:phosphate alpha-D-ribosyltransferase | uridine + phosphate <=> uracil + alpha-D-ribose 1-phosphate(2-) | intracellular | 2.4.2.2, 2.4.2.3 | - | -
MNXR9867_i: 5-Methylcytosine aminohydrolase | H(+) + H2O + 5-methylcytosine <=> NH4(+) + thymine | intracellular | 3.5.4.1 | MmarC7_0117 | -
MNXR59158_i: UTP:RNA uridylyltransferase | diphosphate(3-) + A 3'-phosphopolynucleotide <=> UTP (3-) + A 3'-phosphopolynucleotide | intracellular | 2.7.7.48, 2.7.7.52, 2.7.7.6 | MmarC7_0567 or MmarC7_0571 or MmarC7_0572 or MmarC7_0605 or MmarC7_0606 or MmarC7_0607 or MmarC7_0608 or MmarC7_0609 or MmarC7_1091 or MmarC7_1250 or MmarC7_1264 or MmarC7_1437 or MmarC7_1438 or MmarC7_0674 | -
MNXR59157_i: CTP:RNA cytidylyltransferase (DNA-directed) | A 3'-phosphopolynucleotide + CTP(3-) <=> diphosphate(3-) + A 3'-phosphopolynucleotide | intracellular | 2.7.7.48, 2.7.7.6 | MmarC7_0567 or MmarC7_0571 or MmarC7_0572 or MmarC7_0605 or MmarC7_0606 or MmarC7_0607 or MmarC7_0608 or MmarC7_0609 or MmarC7_1091 or MmarC7_1250 or MmarC7_1264 or MmarC7_1437 or MmarC7_1438 or MmarC7_0674 | -
MNXR14585_i: deoxythymidine triphosphate:DNA deoxynucleotidyltransferase (DNA-directed) | diphosphate(3-) + DNA <=> dTTP(3-) + DNA | intracellular | 2.7.7.7 | MmarC7_1005 or MmarC7_1006 or MmarC7_1023 or MmarC7_1378 | -
MNXR55761_i: ATP:dTDP phosphotransferase | H(+) + dTDP + ATP <=> dTTP(3-) + ADP | intracellular | 2.7.4.6 | MmarC7_1286 or MetaCyc_GHHL_1326_MONOMER | -
MNXR3903_i: Uridine triphosphate pyrophosphohydrolase | H(+) + diphosphate(3-) + UMP(2-) <=> UTP (3-) + H2O | intracellular | 3.1.3.31, 3.1.4.1, 3.6.1.19, 3.6.1.23, 3.6.1.8, 3.6.1.9 | MmarC7_1216 | -
MNXR55759_i: ATP:UDP phosphotransferase | H(+) + UDP + ATP <=> UTP (3-) + ADP | intracellular | 2.7.4.6 | MmarC7_1286 | -
MNXR32700_i: UTP:L-glutamine amido-ligase (ADP-forming) | 2 H(+) + CTP(3-) + ADP + L-glutamate + phosphate <=> UTP (3-) + H2O + ATP + L-glutamine zwitterion | intracellular | 6.3.4.2 | MmarC7_0141 or MetaCyc_GHHL_142_MONOMER | -
MNXR33037_i: hydrogen-carbonate:L-glutamine amido-ligase (ADP-forming, carbamate-phosphorylating) | H2O + 2 ATP + L-glutamine zwitterion + bicarbonate <=> 2 H(+) + carbamoyl phosphate(2-) + 2 ADP + L-glutamate + phosphate | intracellular | 6.3.5.5 | MmarC7_0255 or MmarC7_0836 or MetaCyc_GHHL_256_MONOMER or MetaCyc_GHHL_849_MONOMER | -
MNXR856_i: carbamoyl-phosphate:L-aspartate carbamoyltransferase | H(+) + N-carbamoyl-L-aspartate(2-) + phosphate <=> carbamoyl phosphate(2-) + L-aspartate(1-) | intracellular | 2.1.3.2 | MmarC7_0356 or MmarC7_0931 or MetaCyc_GHHL_358_MONOMER or MetaCyc_GHHL_950_MONOMER | -
MNXR55763_i: ATP:dUDP phosphotransferase | H(+) + ATP + dUDP <=> dUTP(3-) + ADP | intracellular | 2.7.4.6 | MmarC7_1286 or MetaCyc_GHHL_1326_MONOMER | -
MNXR56043_i: GTP:uridine 5'-phosphotransferase | H(+) + uridine + GTP <=> H(+) + GDP(2-) + UMP(2-) | intracellular | 2.7.1.48 | - | -
MNXR55181_i: GTP:cytidine 5'-phosphotransferase | H(+) + cytidine + GTP <=> H(+) + GDP(2-) + CMP | intracellular | 2.7.1.-, 2.7.1.48 | - | -
MNXR9364_i: (S)-dihydroorotate:fumarate oxidoreductase | orotate + succinate(2-) <=> (S)-dihydroorotate + fumarate(2-) | intracellular | 1.3.98.1 | MmarC7_1436 | -
MNXR1576_i: (S)-dihydroorotate amidohydrolase | H2O + (S)-dihydroorotate <=> H(+) + N-carbamoyl-L-aspartate(2-) | intracellular | 3.5.2.3 | MmarC7_0251 or MetaCyc_GHHL_252_MONOMER | -
MNXR59294_i: (S)-dihydroorotate:quinone oxidoreductase | orotate + a quinol <=> a quinone + (S)-dihydroorotate | intracellular | 1.3.5.2 | MmarC7_1436 | -
MNXR5700_i: (S)-dihydroorotate:NAD+ oxidoreductase | H(+) + NADH(2-) + orotate <=> (S)-dihydroorotate + NAD(+) | intracellular | 1.3.1.14, 1.3.3.2, 1.3.99.11 | MmarC7_1436 or MetaCyc_GHHL_1481_MONOMER | -
MNXR55760_i: ATP:CDP phosphotransferase | H(+) + CDP + ATP <=> CTP(3-) + ADP | intracellular | 2.7.4.3, 2.7.4.6 | MmarC7_1286 or MetaCyc_GHHL_1326_MONOMER | -
MNXR55182_i: ATP:CMP phosphotransferase | CDP + ADP <=> ATP + CMP | intracellular | 2.7.4.14, 2.7.4.25, 2.7.4.3 | MmarC7_1649 or MetaCyc_GHHL_1695_MONOMER | -
MNXR3877_i: Cytidine-5'-monophosphate phosphohydrolase | H2O + CMP <=> cytidine + phosphate | intracellular | 3.1.3.1, 3.1.3.2, 3.1.3.5 | MmarC7_0305 | -
MNXR55188_i: ATP:dCMP phosphotransferase | dCDP + ADP <=> dCMP(2-) + ATP | intracellular | 2.7.4.14, 2.7.4.25, 2.7.4.- | MmarC7_1649 or MetaCyc_GHHL_1695_MONOMER | -
MNXR3876_i: 2'-Deoxycytidine 5'-monophosphate phosphohydrolase | H2O + dCMP(2-) <=> 2'-deoxycytidine + phosphate | intracellular | 3.1.3.-, 3.1.3.5 | MmarC7_0305 | -
MNXR55753_i: dCDP nucleotidohydrolase | H2O + dCDP <=> H(+) + dCMP(2-) + phosphate | intracellular | 3.6.1.12, 3.6.1.15, 3.6.1.19, 3.6.1.6, 3.6.1.9 | MmarC7_1649 | -
MNXR1580_i: 5,6-Dihydrouracil amidohydrolase | H2O + 5,6-dihydrouracil <=> H(+) + N-carbamoyl-beta-alaninate | intracellular | 3.5.2.2 | MetaCyc_GHHL_1102_MONOMER | -
MNXR55230_i: 5,6-Dihydrothymine amidohydrolase | H2O + 5,6-dihydrothymine <=> H(+) + 3-ureido-isobutyrate | intracellular | 3.5.2.2 | MetaCyc_GHHL_1102_MONOMER | -